Oscillatoria-nigro-viridis (paromita98/RECONSTRUCTION-OF-GENOME-SCALE-METABOLIC-MODEL): N10-formyl-tetrahydrofolate biosynthesis
Organism: an organism or community that the file does not name
12 reactions and 3 genes.

reaction | equation | compartment | EC | gene rule | PMID
rxn00693_c0: 5-Methyltetrahydrofolate:L-homocysteine S-methyltransferase | Homocysteine + 5-Methyltetrahydrofolate → L-Methionine + Tetrahydrofolate | cytosol | 2.1.1.13 | NC_019729_1_310963_307292 | -
rxn00684_c0: 5,6,7,8-Tetrahydrofolate:NAD+ oxidoreductase | NAD + Tetrahydrofolate ⇌ H+ + NADH + Dihydrofolate | cytosol | 1.5.1.3, 1.5.1.4 | - | -
rxn00686_c0: 5,6,7,8-Tetrahydrofolate:NADP+ oxidoreductase | NADP + Tetrahydrofolate ⇌ H+ + NADPH + Dihydrofolate | cytosol | 1.5.1.3, 1.5.1.4 | - | -
rxn01601_c0: Dihydrofolate:NAD+ oxidoreductase | NAD + Dihydrofolate ⇌ H+ + NADH + Folate | cytosol | 1.5.1.3, 1.5.1.4 | - | -
rxn01602_c0: Dihydrofolate:NADP+ oxidoreductase | H+ + NADPH + Folate → NADP + Dihydrofolate | cytosol | 1.5.1.3, 1.5.1.4 | - | -
rxn12649_c0: 5,6,7,8-tetrahydrofolate:NADP+ oxidoreductase | 2 H+ + 2 NADPH + Folate → 2 NADP + Tetrahydrofolate | cytosol | 1.5.1.3, 1.5.1.4 | - | -
rxn00692_c0: 5,10-Methylenetetrahydrofolate:glycine hydroxymethyltransferase | H2O + Glycine + 5-10-Methylenetetrahydrofolate ⇌ L-Serine + Tetrahydrofolate | cytosol | 2.1.2.1 | NC_019729_1_2771747_2773027 | -
rxn15964_c0: 5,10-methylenetetrahydromethanopterin:glycine hydroxymethyltransferase | L-Serine + H4MPT → H2O + Glycine + 5,10-Methylenetetrahydromethanopterin | cytosol | 2.1.2.1 | NC_019729_1_2771747_2773027 | -
rxn14120_c0: 5,6,7,8-Tetrahydrofolate:NAD+ oxidoreductase | 2 H+ + 2 NADH + Folate → 2 NAD + Tetrahydrofolate | cytosol | 1.5.1.3, 1.5.1.4 | - | -
rxn00907_c0: 5,10-methylenetetrahydrofolate:NADP+ oxidoreductase | NADP + 5-10-Methylenetetrahydrofolate ⇌ NADPH + 5-10-Methenyltetrahydrofolate | cytosol | 1.5.1.5 | NC_019729_1_6336132_6336974 | -
rxn01211_c0: 5,10-Methenyltetrahydrofolate 5-hydrolase(decyclizing) | H2O + 5-10-Methenyltetrahydrofolate ⇌ H+ + 10-Formyltetrahydrofolate | cytosol | 3.5.4.9 | NC_019729_1_6336132_6336974 | -
rxn16206_c0: 5-methyltetrahydropteroyltri-L-glutamate:L-selenohomocysteine Se-methyltransferase | 5-Methyltetrahydropteroyltri-L-glutamate + Selenohomocysteine ⇌ Tetrahydropteroyltri-L-glutamate + Selenomethionine | cytosol | 2.1.1.13 | NC_019729_1_310963_307292 | -